Cardiolipin Biosynthesis CL(8:0/12:0/15:0/15:0) (SMP0304967)

Organism: Mus musculus
Category: Metabolite Pathway / Metabolic

Summary:
Cardiolipin (CL) is an important component of the inner mitochondrial membrane where it constitutes about 20% of the total lipid composition. It is essential for the optimal function of numerous enzymes that are involved in mitochondrial energy metabolism (Wikipedia). Cardiolipin biosynthesis occurs mainly in the mitochondria, but there also exists an alternative synthesis route for CDP-diacylglycerol that takes place in the endoplasmic reticulum. This second route may supplement this pathway. All membrane-localized enzymes are coloured dark green in the image. First, dihydroxyacetone phosphate (or glycerone phosphate) from glycolysis is used by the cytosolic enzyme glycerol-3-phosphate dehydrogenase [NAD(+)] to synthesize sn-glycerol 3-phosphate. Second, the mitochondrial outer membrane enzyme glycerol-3-phosphate acyltransferase esterifies an acyl-group to the sn-1 position of sn-glycerol 3-phosphate to form 1-acyl-sn-glycerol 3-phosphate (lysophosphatidic acid or LPA). Third, the enzyme 1-acyl-sn-glycerol-3-phosphate acyltransferase converts LPA into phosphatidic acid (PA or 1,2-diacyl-sn-glycerol 3-phosphate) by esterifying an acyl-group to the sn-2 position of the glycerol backbone. PA is then transferred to the inner mitochondrial membrane to continue cardiolipin synthesis. Fourth, magnesium-dependent phosphatidate cytidylyltransferase catalyzes the conversion of PA into CDP-diacylglycerol. Fifth, CDP-diacylglycerol--glycerol-3-phosphate 3-phosphatidyltransferase synthesizes phosphatidylglycerophosphate (PGP). Sixth, phosphatidylglycerophosphatase and protein-tyrosine phosphatase dephosphorylates PGP to form phosphatidylglycerol (PG). Last, cardiolipin synthase catalyzes the synthesis of cardiolipin by transferring a phosphatidyl group from a second CDP-diacylglycerol to PG. It requires a divalent metal cation cofactor.

References:
PMID 3027100, PMID 3755721, PMID 3015943, PMID 1721057, PMID 16682971, PMID 16141072